One subsystem of L_lactis_3A (DriesClose/Validation-PaRMMoSaHN), a genome-scale metabolic model of an organism or community that the file does not name: 5 reactions and 6 genes.

reaction | equation | compartment | EC | gene rule | PMID
5-phosphoribosylamine:diphosphate phospho-alpha-D-ribosyltransferase (glutamate-amidating) | H2O + L-Glutamine + PRPP -> PPi + H+ + L-Glutamate + 5-Phosphoribosylamine | cytosol | 2.4.2.14 | EABAIN_07890 | -
5-Phospho-D-ribosylamine:glycine ligase (ADP-forming) | ATP + Glycine + 5-Phosphoribosylamine -> Phosphate + H+ + ADP + GAR | cytosol | 6.3.4.13, 6.3.1.3 | EABAIN_07815 | -
10-Formyltetrahydrofolate:5'-phosphoribosylglycinamide formyltransferase | 10-Formyltetrahydrofolate + GAR <-> H+ + Tetrahydrofolate + N-Formyl-GAR | cytosol | 2.1.2.2 | EABAIN_07860 | -
5'-Phosphoribosylformylglycinamide:L-glutamine amido-ligase (ADP-forming) | H2O + ATP + L-Glutamine + N-Formyl-GAR -> Phosphate + H+ + ADP + L-Glutamate + 5'-Phosphoribosylformylglycinamidine | cytosol | 6.3.5.3 | EABAIN_07900 and EABAIN_07905 | -
2-(Formamido)-N1-(5-phosphoribosyl)acetamidine cyclo-ligase (ADP-forming) | ATP + 5'-Phosphoribosylformylglycinamidine -> Phosphate + H+ + ADP + AIR | cytosol | 6.3.3.1 | EABAIN_07865 | -

Genes: EABAIN_07890, EABAIN_07815, EABAIN_07865, EABAIN_07860, EABAIN_07900, EABAIN_07905

Subsystem: 5-aminoimidazole ribonucleotide biosynthesis I